One subsystem of NT5009 (franciscozorrilla/melanie_screen_GEMs), a genome-scale metabolic model of an organism or community that the file does not name: 3 reactions.
The model file names no subsystems; reactions are grouped by the subsystem or pathway that their identifiers have in BiGG, VMH, KEGG or MetaCyc, so a group may be only a fragment of its pathway.

reaction | equation | compartment | EC | gene rule | PMID
3-oxoadipate CoA-transferase | Succinyl-CoA + 3-Oxoadipate => 3-Oxoadipyl-CoA + Succinate | cytosol | 2.8.3.6 | - | -
Benzoate 1,2-dioxygenase | H+ + Nicotinamide adenine dinucleotide - reduced + O2 + Benzoate => Nicotinamide adenine dinucleotide + Cis-1,2-Dihydroxycyclohexa-3,5-diene-1-carboxylate | cytosol | 1.14.12.10 | - | -
1,2-dihydrodihydroxybenzoate dehydrogenase | Nicotinamide adenine dinucleotide + Cis-1,2-Dihydroxycyclohexa-3,5-diene-1-carboxylate => CO2 + Nicotinamide adenine dinucleotide - reduced + Catechol | cytosol | 1.3.1.25 | - | -

Subsystem: Aromatic Compounds Degradation, B Ketoadipate pathway